Inositol catabolism in an organism or community that the file does not name
Subsystem of MEintmetabat2538Balanced (celawson87/reverseEcology), a genome-scale metabolic model of an organism or community that the file does not name. It holds 3 reactions and 4 genes.

- NAD + L-Inositol <-> H+ + NADH + 2-Inosose in the cytoplasm. myo-Inositol:NAD+ 2-oxidoreductase (EC 1.1.1.18), encoded by kb|g.236108.CDS.239 or kb|g.236108.CDS.236.
- 2-Inosose -> H2O + DKDI in the cytoplasm. 2,4,6/3,5-Pentahydroxycyclohexanone hydro-lyase (EC 4.2.1.44), encoded by kb|g.236108.CDS.241.
- CoA + NAD + 3-Oxopropanoate <-> Acetyl-CoA + NADH + CO2 in the cytoplasm. 3-Oxopropanoate:NAD+ oxidoreductase (decarboxylating, (EC 1.2.1.18, 1.2.1.27), encoded by kb|g.236108.CDS.500.

Genes: kb|g.236108.CDS.239, kb|g.236108.CDS.236, kb|g.236108.CDS.241, kb|g.236108.CDS.500